Glycolysis, C-fixation in an organism or community that the file does not name
Subsystem of tpj13081 (desmondlun/MOST), a genome-scale metabolic model of an organism or community that the file does not name. It holds 3 reactions.

reaction | equation | compartment | EC | gene rule | PMID
PGK_P: phosphoglycerate kinase | ATP + Glycerate 3P (3-Phospho-D-glycerate) ⇌ ADP + 3-Phospho-D-glyceroyl phosphate (glycerate-1,3P) | compartment p | - | - | -
FBA_P: fructose-bisphosphate aldolase, class I | Glycerone-P (dihydroxyacetone phosphate, DHAP) + Glyceraldehyde 3P, 3-phosphoglycerate ⇌ beta-Fructose 1,6-bisphosphate | compartment p | - | - | -
PGK_M: phosphoglycerate kinase | ADP + 3-Phospho-D-glyceroyl phosphate (glycerate-1,3P) ⇌ ATP + Glycerate 3P (3-Phospho-D-glycerate) | mitochondrion | - | - | -